One subsystem of modelPP_Insulin (edkerk/pcSecYeastSpecies), a genome-scale metabolic model of Komagataella phaffii GS115: 6211 reactions and 186 genes (part 26 of 32).
The model file names no subsystems; reactions are grouped by the subsystem or pathway that their identifiers have in BiGG, VMH, KEGG or MetaCyc, so a group may be only a fragment of its pathway.

reaction | equation | compartment | EC | gene rule | PMID
PAS_chr4_0743_Signal peptidase | H2O [cytoplasm] + PAS_chr4_0743_translocate_3 [cytoplasm] => PAS_chr4_0743 [endoplasmic reticulum] + PAS_chr4_0743_sp [endoplasmic reticulum] | several | - | - | -
PAS_chr4_0743_export sp to cytosol | PAS_chr4_0743_sp [endoplasmic reticulum] => PAS_chr4_0743_sp [cytoplasm] | several | - | - | -
PAS chr4 0743 M9 ERADM sec Sbh1p Sss1p Ssh1p Cdc48p Ubx2p Ufd1p Npl4p complex | 8 Ubiquitin_for_Transfer [cytoplasm] + PAS_chr4_0743_M9_misf_G5 [endoplasmic reticulum] => 8 Ubiquitin [cytoplasm] + PAS_chr4_0743_M9_misf_G6 [cytoplasm] | several | - | - | -
PAS chr4 0743 M9 ERAD sec Dsk2p Rad23p Png1p Uba1p complex | PAS_chr4_0743_M9_misf_G6 [cytoplasm] => 4 N-Acetyl-D-glucosamine 1-phosphate [cytoplasm] + 14 D-Mannose [endoplasmic reticulum] + PAS_chr4_0743_misfolding [cytoplasm] | several | - | - | -
PAS_chr4_0743_M8_COPII_common_ERGLA_Sec12p_Sar1p_Sec23p_Sec24p_Erv29p COPII formation | PAS_chr4_0743_M8_COP_coated [endoplasmic reticulum] => PAS_chr4_0743_M8_COP_coated [cytoplasm] | several | - | - | -
PAS_chr4_0743_M8_COPII_common_ERGLA_Ypt1p_Uso1p_bug1p_Bet3p_Bet5p_Trs20p_Trs23p_Trs31p_Trs33p COPII fusion | H2O [cytoplasm] + GTP [cytoplasm] + PAS_chr4_0743_M8_COP_coated [cytoplasm] => H+ [cytoplasm] + Phosphate [cytoplasm] + GDP [cytoplasm] + PAS_chr4_0743_M8 [Golgi] | several | - | - | -
PAS chr4 0743 M8 GNG G4 mature GLER COPI formation Arf1p Gea2p Rer1p Erd2p Cop1p Sec26p Sec27p Sec21p Ret2p Sec28p Ret3p | 2 H2O [cytoplasm] + 2 GTP [cytoplasm] + PAS_chr4_0743_M8_GNG_G4_mature [Golgi] => 2 H+ [cytoplasm] + 2 Phosphate [cytoplasm] + 2 GDP [cytoplasm] + PAS_chr4_0743_M8_GNG_G4_mature_COPI_G1 [cytoplasm] | several | - | - | -
PAS chr4 0743 M8 GNG G4 mature GLER COPI uncoating and fission Rer1p Ret2p Cop1p Sec27p Sec21p Bet1p | PAS_chr4_0743_M8_GNG_G4_mature_COPI_G1 [cytoplasm] => PAS_chr4_0743_mature [endoplasmic reticulum] | several | - | - | -
PAS_chr4_0743_M8_GNG_G4_mature_GLER3_final demand | PAS_chr4_0743_mature [endoplasmic reticulum] => PAS_chr4_0743_folding [endoplasmic reticulum membrane] | several | - | - | -
DESAT18_10_no_2_fwd_complex_formation | PAS_chr4_0743_folding [endoplasmic reticulum membrane] => DESAT18_10_no_2_fwd_complex [cytoplasm] | several | - | - | -
Importing PAS_chr4_0744 into m | PAS_chr4_0744_peptide [cytoplasm] => PAS_chr4_0744_peptide [mitochondrion] | several | - | - | -
export PAS_chr4_0744 subunit from m | PAS_chr4_0744_subunit [mitochondrion] => PAS_chr4_0744_subunit [cytoplasm] | several | - | - | -
PAS_chr4_0777_Post_translation_PSTA_sec_BIP_NEFS_complex | 19 H2O [cytoplasm] + 19 ATP [cytoplasm] + PAS_chr4_0777_translocate_3 [cytoplasm] => 19 H+ [cytoplasm] + 19 Phosphate [cytoplasm] + 19 ADP [cytoplasm] + PAS_chr4_0777 [endoplasmic reticulum] | several | - | - | -
PAS_chr4_0777_Signal peptidase | H2O [cytoplasm] + PAS_chr4_0777_translocate_3 [cytoplasm] => PAS_chr4_0777 [endoplasmic reticulum] + PAS_chr4_0777_sp [endoplasmic reticulum] | several | - | - | -
PAS_chr4_0777_export sp to cytosol | PAS_chr4_0777_sp [endoplasmic reticulum] => PAS_chr4_0777_sp [cytoplasm] | several | - | - | -
PAS chr4 0777 M9 ERADM sec Sbh1p Sss1p Ssh1p Cdc48p Ubx2p Ufd1p Npl4p complex | 8 Ubiquitin_for_Transfer [cytoplasm] + PAS_chr4_0777_M9_misf_G5 [endoplasmic reticulum] => 8 Ubiquitin [cytoplasm] + PAS_chr4_0777_M9_misf_G6 [cytoplasm] | several | - | - | -
PAS chr4 0777 M9 ERAD sec Dsk2p Rad23p Png1p Uba1p complex | PAS_chr4_0777_M9_misf_G6 [cytoplasm] => 4 N-Acetyl-D-glucosamine 1-phosphate [cytoplasm] + 14 D-Mannose [endoplasmic reticulum] + PAS_chr4_0777_misfolding [cytoplasm] | several | - | - | -
PAS_chr4_0777_M8_COPII_common_ERGLA_Sec12p_Sar1p_Sec23p_Sec24p_Erv29p COPII formation | PAS_chr4_0777_M8_COP_coated [endoplasmic reticulum] => PAS_chr4_0777_M8_COP_coated [cytoplasm] | several | - | - | -
PAS_chr4_0777_M8_COPII_common_ERGLA_Ypt1p_Uso1p_bug1p_Bet3p_Bet5p_Trs20p_Trs23p_Trs31p_Trs33p COPII fusion | H2O [cytoplasm] + GTP [cytoplasm] + PAS_chr4_0777_M8_COP_coated [cytoplasm] => H+ [cytoplasm] + Phosphate [cytoplasm] + GDP [cytoplasm] + PAS_chr4_0777_M8 [Golgi] | several | - | - | -
PAS chr4 0777 M8 GNG G4 mature GLER COPI formation Arf1p Gea2p Rer1p Erd2p Cop1p Sec26p Sec27p Sec21p Ret2p Sec28p Ret3p | 2 H2O [cytoplasm] + 2 GTP [cytoplasm] + PAS_chr4_0777_M8_GNG_G4_mature [Golgi] => 2 H+ [cytoplasm] + 2 Phosphate [cytoplasm] + 2 GDP [cytoplasm] + PAS_chr4_0777_M8_GNG_G4_mature_COPI_G1 [cytoplasm] | several | - | - | -
PAS chr4 0777 M8 GNG G4 mature GLER COPI uncoating and fission Rer1p Ret2p Cop1p Sec27p Sec21p Bet1p | PAS_chr4_0777_M8_GNG_G4_mature_COPI_G1 [cytoplasm] => PAS_chr4_0777_mature [endoplasmic reticulum] | several | - | - | -
PAS_chr4_0777_M8_GNG_G4_mature_GLER3_final demand | PAS_chr4_0777_mature [endoplasmic reticulum] => PAS_chr4_0777_folding [endoplasmic reticulum membrane] | several | - | - | -
OPMT1_no_3_fwd_complex_formation | PAS_chr4_0777_folding [endoplasmic reticulum membrane] => OPMT1_no_3_fwd_complex [cytoplasm] | several | - | - | -
OPMT2_no_3_fwd_complex_formation | PAS_chr4_0777_folding [endoplasmic reticulum membrane] => OPMT2_no_3_fwd_complex [cytoplasm] | several | - | - | -
dolpmmer_no_2_fwd_complex_formation | PAS_chr4_0777_folding [endoplasmic reticulum membrane] => dolpmmer_no_2_fwd_complex [cytoplasm] | several | - | - | -
OGLYCOS_no_3_fwd_complex_formation | PAS_chr4_0777_folding [endoplasmic reticulum membrane] => OGLYCOS_no_3_fwd_complex [cytoplasm] | several | - | - | -
OGLYCOS_no_3_rvs_complex_formation | PAS_chr4_0777_folding [endoplasmic reticulum membrane] => OGLYCOS_no_3_rvs_complex [cytoplasm] | several | - | - | -
PAS_chr4_0780_Post_translation_PSTA_sec_BIP_NEFS_complex | 7 H2O [cytoplasm] + 7 ATP [cytoplasm] + PAS_chr4_0780_translocate_3 [cytoplasm] => 7 H+ [cytoplasm] + 7 Phosphate [cytoplasm] + 7 ADP [cytoplasm] + PAS_chr4_0780 [endoplasmic reticulum] | several | - | - | -
PAS_chr4_0780_Signal peptidase | H2O [cytoplasm] + PAS_chr4_0780_translocate_3 [cytoplasm] => PAS_chr4_0780 [endoplasmic reticulum] + PAS_chr4_0780_sp [endoplasmic reticulum] | several | - | - | -
PAS_chr4_0780_export sp to cytosol | PAS_chr4_0780_sp [endoplasmic reticulum] => PAS_chr4_0780_sp [cytoplasm] | several | - | - | -
PAS_chr4_0780_ERADM_sec_Sbh1p_Sss1p_Ssh1p_Cdc48p_Ubx2p_Ufd1p_Npl4p_complex | 8 Ubiquitin_for_Transfer [cytoplasm] + PAS_chr4_0780_misf_G5 [endoplasmic reticulum] => 8 Ubiquitin [cytoplasm] + PAS_chr4_0780_misf_G6 [cytoplasm] | several | - | - | -
PAS_chr4_0780_COPII_common_ERGLA_Sec12p_Sar1p_Sec23p_Sec24p_Erv29p COPII formation | PAS_chr4_0780_COP_coated [endoplasmic reticulum] => PAS_chr4_0780_COP_coated [cytoplasm] | several | - | - | -
PAS_chr4_0780_COPII_common_ERGLA_Ypt1p_Uso1p_bug1p_Bet3p_Bet5p_Trs20p_Trs23p_Trs31p_Trs33p COPII fusion | H2O [cytoplasm] + GTP [cytoplasm] + PAS_chr4_0780_COP_coated [cytoplasm] => H+ [cytoplasm] + Phosphate [cytoplasm] + GDP [cytoplasm] + PAS_chr4_0780 [Golgi] | several | - | - | -
PAS chr4 0780 mature GLER COPI formation Arf1p Gea2p Rer1p Erd2p Cop1p Sec26p Sec27p Sec21p Ret2p Sec28p Ret3p | 2 H2O [cytoplasm] + 2 GTP [cytoplasm] + PAS_chr4_0780_mature [Golgi] => 2 H+ [cytoplasm] + 2 Phosphate [cytoplasm] + 2 GDP [cytoplasm] + PAS_chr4_0780_mature_COPI_G1 [cytoplasm] | several | - | - | -
PAS chr4 0780 mature GLER COPI uncoating and fission Rer1p Ret2p Cop1p Sec27p Sec21p Bet1p | PAS_chr4_0780_mature_COPI_G1 [cytoplasm] => PAS_chr4_0780_mature [endoplasmic reticulum] | several | - | - | -
PAS_chr4_0780_mature_GLER3_final demand | PAS_chr4_0780_mature [endoplasmic reticulum] => PAS_chr4_0780_folding [endoplasmic reticulum membrane] | several | - | - | -
EAR100ym_no_1_fwd_complex_formation | PAS_chr4_0780_folding [endoplasmic reticulum membrane] => EAR100ym_no_1_fwd_complex [cytoplasm] | several | - | - | -
EAR100ym_no_1_rvs_complex_formation | PAS_chr4_0780_folding [endoplasmic reticulum membrane] => EAR100ym_no_1_rvs_complex [cytoplasm] | several | - | - | -
EAR120ym_no_1_fwd_complex_formation | PAS_chr4_0780_folding [endoplasmic reticulum membrane] => EAR120ym_no_1_fwd_complex [cytoplasm] | several | - | - | -
EAR120ym_no_1_rvs_complex_formation | PAS_chr4_0780_folding [endoplasmic reticulum membrane] => EAR120ym_no_1_rvs_complex [cytoplasm] | several | - | - | -
EAR140ym_no_1_fwd_complex_formation | PAS_chr4_0780_folding [endoplasmic reticulum membrane] => EAR140ym_no_1_fwd_complex [cytoplasm] | several | - | - | -
EAR140ym_no_1_rvs_complex_formation | PAS_chr4_0780_folding [endoplasmic reticulum membrane] => EAR140ym_no_1_rvs_complex [cytoplasm] | several | - | - | -
EAR160ym_no_1_fwd_complex_formation | PAS_chr4_0780_folding [endoplasmic reticulum membrane] => EAR160ym_no_1_fwd_complex [cytoplasm] | several | - | - | -
EAR160ym_no_1_rvs_complex_formation | PAS_chr4_0780_folding [endoplasmic reticulum membrane] => EAR160ym_no_1_rvs_complex [cytoplasm] | several | - | - | -
EAR180xm_no_1_fwd_complex_formation | PAS_chr4_0780_folding [endoplasmic reticulum membrane] => EAR180xm_no_1_fwd_complex [cytoplasm] | several | - | - | -
EAR180xm_no_1_rvs_complex_formation | PAS_chr4_0780_folding [endoplasmic reticulum membrane] => EAR180xm_no_1_rvs_complex [cytoplasm] | several | - | - | -
EAR40ym_no_1_fwd_complex_formation | PAS_chr4_0780_folding [endoplasmic reticulum membrane] => EAR40ym_no_1_fwd_complex [cytoplasm] | several | - | - | -
EAR40ym_no_1_rvs_complex_formation | PAS_chr4_0780_folding [endoplasmic reticulum membrane] => EAR40ym_no_1_rvs_complex [cytoplasm] | several | - | - | -
EAR60ym_no_1_fwd_complex_formation | PAS_chr4_0780_folding [endoplasmic reticulum membrane] => EAR60ym_no_1_fwd_complex [cytoplasm] | several | - | - | -
EAR60ym_no_1_rvs_complex_formation | PAS_chr4_0780_folding [endoplasmic reticulum membrane] => EAR60ym_no_1_rvs_complex [cytoplasm] | several | - | - | -
EAR80ym_no_1_fwd_complex_formation | PAS_chr4_0780_folding [endoplasmic reticulum membrane] => EAR80ym_no_1_fwd_complex [cytoplasm] | several | - | - | -
EAR80ym_no_1_rvs_complex_formation | PAS_chr4_0780_folding [endoplasmic reticulum membrane] => EAR80ym_no_1_rvs_complex [cytoplasm] | several | - | - | -
FAE4_14_no_1_fwd_complex_formation | PAS_chr4_0780_folding [endoplasmic reticulum membrane] => FAE4_14_no_1_fwd_complex [cytoplasm] | several | - | - | -
FAE4_16_no_1_fwd_complex_formation | PAS_chr4_0780_folding [endoplasmic reticulum membrane] => FAE4_16_no_1_fwd_complex [cytoplasm] | several | - | - | -
FAE4_18_no_1_fwd_complex_formation | PAS_chr4_0780_folding [endoplasmic reticulum membrane] => FAE4_18_no_1_fwd_complex [cytoplasm] | several | - | - | -
FAE4_20_no_1_fwd_complex_formation | PAS_chr4_0780_folding [endoplasmic reticulum membrane] => FAE4_20_no_1_fwd_complex [cytoplasm] | several | - | - | -
FAE4_22_no_1_fwd_complex_formation | PAS_chr4_0780_folding [endoplasmic reticulum membrane] => FAE4_22_no_1_fwd_complex [cytoplasm] | several | - | - | -
FAE4_24_no_1_fwd_complex_formation | PAS_chr4_0780_folding [endoplasmic reticulum membrane] => FAE4_24_no_1_fwd_complex [cytoplasm] | several | - | - | -
FAE4_26_no_1_fwd_complex_formation | PAS_chr4_0780_folding [endoplasmic reticulum membrane] => FAE4_26_no_1_fwd_complex [cytoplasm] | several | - | - | -
PAS_chr4_0784_Post_translation_PSTA_sec_BIP_NEFS_complex | 8 H2O [cytoplasm] + 8 ATP [cytoplasm] + PAS_chr4_0784_translocate_3 [cytoplasm] => 8 H+ [cytoplasm] + 8 Phosphate [cytoplasm] + 8 ADP [cytoplasm] + PAS_chr4_0784 [endoplasmic reticulum] | several | - | - | -
PAS_chr4_0784_Signal peptidase | H2O [cytoplasm] + PAS_chr4_0784_translocate_3 [cytoplasm] => PAS_chr4_0784 [endoplasmic reticulum] + PAS_chr4_0784_sp [endoplasmic reticulum] | several | - | - | -
PAS_chr4_0784_export sp to cytosol | PAS_chr4_0784_sp [endoplasmic reticulum] => PAS_chr4_0784_sp [cytoplasm] | several | - | - | -
PAS chr4 0784 M9 ERADM sec Sbh1p Sss1p Ssh1p Cdc48p Ubx2p Ufd1p Npl4p complex | 8 Ubiquitin_for_Transfer [cytoplasm] + PAS_chr4_0784_M9_misf_G5 [endoplasmic reticulum] => 8 Ubiquitin [cytoplasm] + PAS_chr4_0784_M9_misf_G6 [cytoplasm] | several | - | - | -
PAS chr4 0784 M9 ERAD sec Dsk2p Rad23p Png1p Uba1p complex | PAS_chr4_0784_M9_misf_G6 [cytoplasm] => 2 N-Acetyl-D-glucosamine 1-phosphate [cytoplasm] + 7 D-Mannose [endoplasmic reticulum] + PAS_chr4_0784_misfolding [cytoplasm] | several | - | - | -
PAS_chr4_0784_M8_COPII_common_ERGLA_Sec12p_Sar1p_Sec23p_Sec24p_Erv29p COPII formation | PAS_chr4_0784_M8_COP_coated [endoplasmic reticulum] => PAS_chr4_0784_M8_COP_coated [cytoplasm] | several | - | - | -
PAS_chr4_0784_M8_COPII_common_ERGLA_Ypt1p_Uso1p_bug1p_Bet3p_Bet5p_Trs20p_Trs23p_Trs31p_Trs33p COPII fusion | H2O [cytoplasm] + GTP [cytoplasm] + PAS_chr4_0784_M8_COP_coated [cytoplasm] => H+ [cytoplasm] + Phosphate [cytoplasm] + GDP [cytoplasm] + PAS_chr4_0784_M8 [Golgi] | several | - | - | -
PAS chr4 0784 M8 GNG G4 mature GLER COPI formation Arf1p Gea2p Rer1p Erd2p Cop1p Sec26p Sec27p Sec21p Ret2p Sec28p Ret3p | 2 H2O [cytoplasm] + 2 GTP [cytoplasm] + PAS_chr4_0784_M8_GNG_G4_mature [Golgi] => 2 H+ [cytoplasm] + 2 Phosphate [cytoplasm] + 2 GDP [cytoplasm] + PAS_chr4_0784_M8_GNG_G4_mature_COPI_G1 [cytoplasm] | several | - | - | -
PAS chr4 0784 M8 GNG G4 mature GLER COPI uncoating and fission Rer1p Ret2p Cop1p Sec27p Sec21p Bet1p | PAS_chr4_0784_M8_GNG_G4_mature_COPI_G1 [cytoplasm] => PAS_chr4_0784_mature [endoplasmic reticulum] | several | - | - | -
PAS_chr4_0784_M8_GNG_G4_mature_GLER3_final demand | PAS_chr4_0784_mature [endoplasmic reticulum] => PAS_chr4_0784_folding [endoplasmic reticulum membrane] | several | - | - | -
GLYCt_no_3_fwd_complex_formation | PAS_chr4_0784_folding [endoplasmic reticulum membrane] => GLYCt_no_3_fwd_complex [cytoplasm] | several | - | - | -
GLYCt_no_3_rvs_complex_formation | PAS_chr4_0784_folding [endoplasmic reticulum membrane] => GLYCt_no_3_rvs_complex [cytoplasm] | several | - | - | -
Importing PAS_chr4_0788 into m | PAS_chr4_0788_peptide [cytoplasm] => PAS_chr4_0788_peptide [mitochondrion] | several | - | - | -
export PAS_chr4_0788 subunit from m | PAS_chr4_0788_subunit [mitochondrion] => PAS_chr4_0788_subunit [cytoplasm] | several | - | - | -
Importing PAS_chr4_0795 into m | PAS_chr4_0795_peptide [cytoplasm] => PAS_chr4_0795_peptide [mitochondrion] | several | - | - | -
export PAS_chr4_0795 subunit from m | PAS_chr4_0795_subunit [mitochondrion] => PAS_chr4_0795_subunit [cytoplasm] | several | - | - | -
PAS_chr4_0806 Signal peptidase | H2O [cytoplasm] + PAS_chr4_0806_translocate_3 [cytoplasm] => PAS_chr4_0806 [endoplasmic reticulum] + PAS_chr4_0806_sp [endoplasmic reticulum] | several | - | - | -
PAS_chr4_0806_export sp to cytosol | PAS_chr4_0806_sp [endoplasmic reticulum] => PAS_chr4_0806_sp [cytoplasm] | several | - | - | -
PAS_chr4_0806_M9_Survaliancecplx formation of misfoled protein_Yos9p_Hrd1p_Hrd3p | 8 Ubiquitin_for_Transfer [cytoplasm] + PAS_chr4_0806_M9_misf_G5 [endoplasmic reticulum] => 8 Ubiquitin [cytoplasm] + PAS_chr4_0806_M9_misf_G6 [cytoplasm] | several | - | - | -
PAS chr4 0806 M9 ERAD sec Dsk2p Rad23p Png1p Uba1p complex | PAS_chr4_0806_M9_misf_G6 [cytoplasm] => 4 N-Acetyl-D-glucosamine 1-phosphate [cytoplasm] + 14 D-Mannose [endoplasmic reticulum] + PAS_chr4_0806_misfolding [cytoplasm] | several | - | - | -
PAS_chr4_0806_M8_COPII_common_ERGLA_Sec12p_Sar1p_Sec23p_Sec24p_Erv29p COPII formation | PAS_chr4_0806_M8_COP_coated [endoplasmic reticulum] => PAS_chr4_0806_M8_COP_coated [cytoplasm] | several | - | - | -
PAS_chr4_0806_M8_COPII_common_ERGLA_Ypt1p_Uso1p_Bet3p_Bet5p_Trs20p_Trs23p_Trs31p_Trs33p COPII fusion | H2O [cytoplasm] + GTP [cytoplasm] + PAS_chr4_0806_M8_COP_coated [cytoplasm] => H+ [cytoplasm] + Phosphate [cytoplasm] + GDP [cytoplasm] + PAS_chr4_0806_M8 [Golgi] | several | - | - | -
PAS chr4 0806 M8 GNG G4 mature GLER COPI formation Arf1p Gea2p Rer1p Erd2p Cop1p Sec26p Sec27p Sec21p Ret2p Sec28p Ret3p | 2 H2O [cytoplasm] + 2 GTP [cytoplasm] + PAS_chr4_0806_M8_GNG_G4_mature [Golgi] => 2 H+ [cytoplasm] + 2 Phosphate [cytoplasm] + 2 GDP [cytoplasm] + PAS_chr4_0806_M8_GNG_G4_mature_COPI_G1 [cytoplasm] | several | - | - | -
PAS chr4 0806 M8 GNG G4 mature GLER COPI uncoating and fission Rer1p Ret2p Cop1p Sec27p Sec21p Bet1p | PAS_chr4_0806_M8_GNG_G4_mature_COPI_G1 [cytoplasm] => PAS_chr4_0806_mature [endoplasmic reticulum] | several | - | - | -
PAS_chr4_0806_M8_GNG_G4_mature_GLER3_final demand | PAS_chr4_0806_mature [endoplasmic reticulum] => PAS_chr4_0806_folding [endoplasmic reticulum membrane] | several | - | - | -
NFTYROX_no_1_fwd_complex_formation | PAS_chr4_0806_folding [endoplasmic reticulum membrane] => NFTYROX_no_1_fwd_complex [cytoplasm] | several | - | - | -
C22STDS_no_1_fwd_complex_formation | PAS_chr4_0806_folding [endoplasmic reticulum membrane] => C22STDS_no_1_fwd_complex [cytoplasm] | several | - | - | -
LNS14DM_no_3_fwd_complex_formation | PAS_chr4_0806_folding [endoplasmic reticulum membrane] => LNS14DM_no_3_fwd_complex [cytoplasm] | several | - | - | -
SQLEr_no_1_fwd_complex_formation | PAS_chr4_0806_folding [endoplasmic reticulum membrane] => SQLEr_no_1_fwd_complex [cytoplasm] | several | - | - | -
Importing PAS_chr4_0819 into m | PAS_chr4_0819_peptide [cytoplasm] => PAS_chr4_0819_peptide [mitochondrion] | several | - | - | -
export PAS_chr4_0819 subunit from m | PAS_chr4_0819_subunit [mitochondrion] => PAS_chr4_0819_subunit [cytoplasm] | several | - | - | -
Importing PAS_chr4_0821 into p | PAS_chr4_0821_peptide [cytoplasm] => PAS_chr4_0821_peptide [peroxisome] | several | - | - | -
export PAS_chr4_0821 subunit from p | PAS_chr4_0821_subunit [peroxisome] => PAS_chr4_0821_subunit [cytoplasm] | several | - | - | -
PAS_chr4_0830 Signal peptidase | H2O [cytoplasm] + PAS_chr4_0830_translocate_3 [cytoplasm] => PAS_chr4_0830 [endoplasmic reticulum] + PAS_chr4_0830_sp [endoplasmic reticulum] | several | - | - | -
PAS_chr4_0830_export sp to cytosol | PAS_chr4_0830_sp [endoplasmic reticulum] => PAS_chr4_0830_sp [cytoplasm] | several | - | - | -
PAS_chr4_0830_OG_M1_M9_Survaliancecplx formation of misfoled protein_Yos9p_Hrd1p_Hrd3p | 8 Ubiquitin_for_Transfer [cytoplasm] + PAS_chr4_0830_OG_M1_M9_misf_G5 [endoplasmic reticulum] => 8 Ubiquitin [cytoplasm] + PAS_chr4_0830_OG_M1_M9_misf_G6 [cytoplasm] | several | - | - | -
PAS chr4 0830 OG M1 M9 ERAD sec Dsk2p Rad23p Png1p Uba1p complex | PAS_chr4_0830_OG_M1_M9_misf_G6 [cytoplasm] => 2 N-Acetyl-D-glucosamine 1-phosphate [cytoplasm] + 8 D-Mannose [endoplasmic reticulum] + PAS_chr4_0830_misfolding [cytoplasm] | several | - | - | -
PAS_chr4_0830_OG_M1_M8_COPII_common_ERGLA_Sec12p_Sar1p_Sec23p_Sec24p_Erv29p COPII formation | PAS_chr4_0830_OG_M1_M8_COP_coated [endoplasmic reticulum] => PAS_chr4_0830_OG_M1_M8_COP_coated [cytoplasm] | several | - | - | -
PAS_chr4_0830_OG_M1_M8_COPII_common_ERGLA_Ypt1p_Uso1p_bug1p_Bet3p_Bet5p_Trs20p_Trs23p_Trs31p_Trs33p COPII fusion | H2O [cytoplasm] + GTP [cytoplasm] + PAS_chr4_0830_OG_M1_M8_COP_coated [cytoplasm] => H+ [cytoplasm] + Phosphate [cytoplasm] + GDP [cytoplasm] + PAS_chr4_0830_OG_M1_M8 [Golgi] | several | - | - | -
PAS chr4 0830 OG M1 M8 GNG G4 GOG G1 mature transportFromGolgiToOthercompartment | PAS_chr4_0830_OG_M1_M8_GNG_G4_GOG_G1_mature [Golgi] => PAS_chr4_0830_folding [mitochondrion] | several | - | - | -
KYN3OX_no_1_fwd_complex_formation | PAS_chr4_0830_folding [mitochondrion] => KYN3OX_no_1_fwd_complex [cytoplasm] | several | - | - | -
PAS_chr4_0836_Post_translation_PSTA_sec_BIP_NEFS_complex | 16 H2O [cytoplasm] + 16 ATP [cytoplasm] + PAS_chr4_0836_translocate_3 [cytoplasm] => 16 H+ [cytoplasm] + 16 Phosphate [cytoplasm] + 16 ADP [cytoplasm] + PAS_chr4_0836 [endoplasmic reticulum] | several | - | - | -
PAS_chr4_0836_Signal peptidase | H2O [cytoplasm] + PAS_chr4_0836_translocate_3 [cytoplasm] => PAS_chr4_0836 [endoplasmic reticulum] + PAS_chr4_0836_sp [endoplasmic reticulum] | several | - | - | -
PAS_chr4_0836_export sp to cytosol | PAS_chr4_0836_sp [endoplasmic reticulum] => PAS_chr4_0836_sp [cytoplasm] | several | - | - | -
PAS_chr4_0836_Survaliancecplx formation of misfoled protein_Yos9p_Hrd1p_Hrd3p | 8 Ubiquitin_for_Transfer [cytoplasm] + PAS_chr4_0836_misf_G5 [endoplasmic reticulum] => 8 Ubiquitin [cytoplasm] + PAS_chr4_0836_misf_G6 [cytoplasm] | several | - | - | -
PAS_chr4_0836_COPII_common_ERGLA_Sec12p_Sar1p_Sec23p_Sec24p_Erv29p COPII formation | PAS_chr4_0836_COP_coated [endoplasmic reticulum] => PAS_chr4_0836_COP_coated [cytoplasm] | several | - | - | -
PAS_chr4_0836_COPII_common_ERGLA_Ypt1p_Uso1p_bug1p_Bet3p_Bet5p_Trs20p_Trs23p_Trs31p_Trs33p COPII fusion | H2O [cytoplasm] + GTP [cytoplasm] + PAS_chr4_0836_COP_coated [cytoplasm] => H+ [cytoplasm] + Phosphate [cytoplasm] + GDP [cytoplasm] + PAS_chr4_0836 [Golgi] | several | - | - | -
PAS chr4 0836 mature LDSV Arf1p Sec3p Sec5p Sec6p Sec8p Sec10p Sec15p Exo70p Exo84p Sec4p Chc1p Clc1p | H2O [cytoplasm] + GTP [cytoplasm] + PAS_chr4_0836_mature [Golgi] => H+ [cytoplasm] + Phosphate [cytoplasm] + GDP [cytoplasm] + PAS_chr4_0836_folding [cell envelope] | several | - | - | -
PTRCt3i_no_2_fwd_complex_formation | PAS_chr4_0836_folding [cell envelope] => PTRCt3i_no_2_fwd_complex [cytoplasm] | several | - | - | -
SPMDt3i_no_2_fwd_complex_formation | PAS_chr4_0836_folding [cell envelope] => SPMDt3i_no_2_fwd_complex [cytoplasm] | several | - | - | -
SPRMt2i_no_2_fwd_complex_formation | PAS_chr4_0836_folding [cell envelope] => SPRMt2i_no_2_fwd_complex [cytoplasm] | several | - | - | -
PAS_chr4_0840 Signal peptidase | H2O [cytoplasm] + PAS_chr4_0840_translocate_3 [cytoplasm] => PAS_chr4_0840 [endoplasmic reticulum] + PAS_chr4_0840_sp [endoplasmic reticulum] | several | - | - | -
PAS_chr4_0840_export sp to cytosol | PAS_chr4_0840_sp [endoplasmic reticulum] => PAS_chr4_0840_sp [cytoplasm] | several | - | - | -
PAS_chr4_0840_Survaliancecplx formation of misfoled protein_Yos9p_Hrd1p_Hrd3p | 8 Ubiquitin_for_Transfer [cytoplasm] + PAS_chr4_0840_misf_G5 [endoplasmic reticulum] => 8 Ubiquitin [cytoplasm] + PAS_chr4_0840_misf_G6 [cytoplasm] | several | - | - | -
PAS_chr4_0840_COPII_common_ERGLA_Sec12p_Sar1p_Sec23p_Sec24p_Erv29p COPII formation | PAS_chr4_0840_COP_coated [endoplasmic reticulum] => PAS_chr4_0840_COP_coated [cytoplasm] | several | - | - | -
PAS_chr4_0840_COPII_common_ERGLA_Ypt1p_Uso1p_Bet3p_Bet5p_Trs20p_Trs23p_Trs31p_Trs33p COPII fusion | H2O [cytoplasm] + GTP [cytoplasm] + PAS_chr4_0840_COP_coated [cytoplasm] => H+ [cytoplasm] + Phosphate [cytoplasm] + GDP [cytoplasm] + PAS_chr4_0840 [Golgi] | several | - | - | -
PAS chr4 0840 mature GLER COPI formation Arf1p Gea2p Rer1p Erd2p Cop1p Sec26p Sec27p Sec21p Ret2p Sec28p Ret3p | 2 H2O [cytoplasm] + 2 GTP [cytoplasm] + PAS_chr4_0840_mature [Golgi] => 2 H+ [cytoplasm] + 2 Phosphate [cytoplasm] + 2 GDP [cytoplasm] + PAS_chr4_0840_mature_COPI_G1 [cytoplasm] | several | - | - | -
PAS chr4 0840 mature GLER COPI uncoating and fission Rer1p Ret2p Cop1p Sec27p Sec21p Bet1p | PAS_chr4_0840_mature_COPI_G1 [cytoplasm] => PAS_chr4_0840_mature [endoplasmic reticulum] | several | - | - | -
Importing PAS_chr4_0866 into vm | PAS_chr4_0866_peptide [cytoplasm] => PAS_chr4_0866_peptide [vacuolar membrane] | several | - | - | -
export PAS_chr4_0866 subunit from vm | PAS_chr4_0866_subunit [vacuolar membrane] => PAS_chr4_0866_subunit [cytoplasm] | several | - | - | -
PAS_chr4_0874_Post_translation_PSTA_sec_BIP_NEFS_complex | 5 H2O [cytoplasm] + 5 ATP [cytoplasm] + PAS_chr4_0874_translocate_3 [cytoplasm] => 5 H+ [cytoplasm] + 5 Phosphate [cytoplasm] + 5 ADP [cytoplasm] + PAS_chr4_0874 [endoplasmic reticulum] | several | - | - | -
PAS_chr4_0874_Signal peptidase | H2O [cytoplasm] + PAS_chr4_0874_translocate_3 [cytoplasm] => PAS_chr4_0874 [endoplasmic reticulum] + PAS_chr4_0874_sp [endoplasmic reticulum] | several | - | - | -
PAS_chr4_0874_export sp to cytosol | PAS_chr4_0874_sp [endoplasmic reticulum] => PAS_chr4_0874_sp [cytoplasm] | several | - | - | -
PAS_chr4_0874_ERADM_sec_Sbh1p_Sss1p_Ssh1p_Cdc48p_Ubx2p_Ufd1p_Npl4p_complex | 8 Ubiquitin_for_Transfer [cytoplasm] + PAS_chr4_0874_misf_G5 [endoplasmic reticulum] => 8 Ubiquitin [cytoplasm] + PAS_chr4_0874_misf_G6 [cytoplasm] | several | - | - | -
PAS_chr4_0874_COPII_common_ERGLA_Sec12p_Sar1p_Sec23p_Sec24p_Erv29p COPII formation | PAS_chr4_0874_COP_coated [endoplasmic reticulum] => PAS_chr4_0874_COP_coated [cytoplasm] | several | - | - | -
PAS_chr4_0874_COPII_common_ERGLA_Ypt1p_Uso1p_bug1p_Bet3p_Bet5p_Trs20p_Trs23p_Trs31p_Trs33p COPII fusion | H2O [cytoplasm] + GTP [cytoplasm] + PAS_chr4_0874_COP_coated [cytoplasm] => H+ [cytoplasm] + Phosphate [cytoplasm] + GDP [cytoplasm] + PAS_chr4_0874 [Golgi] | several | - | - | -
PAS chr4 0874 mature GLER COPI formation Arf1p Gea2p Rer1p Erd2p Cop1p Sec26p Sec27p Sec21p Ret2p Sec28p Ret3p | 2 H2O [cytoplasm] + 2 GTP [cytoplasm] + PAS_chr4_0874_mature [Golgi] => 2 H+ [cytoplasm] + 2 Phosphate [cytoplasm] + 2 GDP [cytoplasm] + PAS_chr4_0874_mature_COPI_G1 [cytoplasm] | several | - | - | -
PAS chr4 0874 mature GLER COPI uncoating and fission Rer1p Ret2p Cop1p Sec27p Sec21p Bet1p | PAS_chr4_0874_mature_COPI_G1 [cytoplasm] => PAS_chr4_0874_mature [endoplasmic reticulum] | several | - | - | -
PAS_chr4_0874_mature_GLER3_final demand | PAS_chr4_0874_mature [endoplasmic reticulum] => PAS_chr4_0874_folding [endoplasmic reticulum membrane] | several | - | - | -
NTMELYSH_no_2_fwd_complex_formation | PAS_chr4_0874_folding [endoplasmic reticulum membrane] => NTMELYSH_no_2_fwd_complex [cytoplasm] | several | - | - | -
PAS_chr4_0877_Post_translation_PSTA_sec_BIP_NEFS_complex | 8 H2O [cytoplasm] + 8 ATP [cytoplasm] + PAS_chr4_0877_translocate_3 [cytoplasm] => 8 H+ [cytoplasm] + 8 Phosphate [cytoplasm] + 8 ADP [cytoplasm] + PAS_chr4_0877 [endoplasmic reticulum] | several | - | - | -
PAS_chr4_0877_Signal peptidase | H2O [cytoplasm] + PAS_chr4_0877_translocate_3 [cytoplasm] => PAS_chr4_0877 [endoplasmic reticulum] + PAS_chr4_0877_sp [endoplasmic reticulum] | several | - | - | -
PAS_chr4_0877_export sp to cytosol | PAS_chr4_0877_sp [endoplasmic reticulum] => PAS_chr4_0877_sp [cytoplasm] | several | - | - | -
PAS_chr4_0877_M9_Survaliancecplx formation of misfoled protein_Yos9p_Hrd1p_Hrd3p | 8 Ubiquitin_for_Transfer [cytoplasm] + PAS_chr4_0877_M9_misf_G5 [endoplasmic reticulum] => 8 Ubiquitin [cytoplasm] + PAS_chr4_0877_M9_misf_G6 [cytoplasm] | several | - | - | -
PAS chr4 0877 M9 ERAD sec Dsk2p Rad23p Png1p Uba1p complex | PAS_chr4_0877_M9_misf_G6 [cytoplasm] => 2 N-Acetyl-D-glucosamine 1-phosphate [cytoplasm] + 7 D-Mannose [endoplasmic reticulum] + PAS_chr4_0877_misfolding [cytoplasm] | several | - | - | -
PAS_chr4_0877_M8_COPII_common_ERGLA_Sec12p_Sar1p_Sec23p_Sec24p_Erv29p COPII formation | PAS_chr4_0877_M8_COP_coated [endoplasmic reticulum] => PAS_chr4_0877_M8_COP_coated [cytoplasm] | several | - | - | -
PAS_chr4_0877_M8_COPII_common_ERGLA_Ypt1p_Uso1p_Bet3p_Bet5p_Trs20p_Trs23p_Trs31p_Trs33p COPII fusion | H2O [cytoplasm] + GTP [cytoplasm] + PAS_chr4_0877_M8_COP_coated [cytoplasm] => H+ [cytoplasm] + Phosphate [cytoplasm] + GDP [cytoplasm] + PAS_chr4_0877_M8 [Golgi] | several | - | - | -
PAS chr4 0877 M8 GNG G4 mature transportFromGolgiToOthercompartment | PAS_chr4_0877_M8_GNG_G4_mature [Golgi] => PAS_chr4_0877_folding [mitochondrion] | several | - | - | -
MALSUCCtm_no_2_fwd_complex_formation | PAS_chr4_0877_folding [mitochondrion] => MALSUCCtm_no_2_fwd_complex [cytoplasm] | several | - | - | -
MALSUCCtm_no_2_rvs_complex_formation | PAS_chr4_0877_folding [mitochondrion] => MALSUCCtm_no_2_rvs_complex [cytoplasm] | several | - | - | -
MALtm_no_2_fwd_complex_formation | PAS_chr4_0877_folding [mitochondrion] => MALtm_no_2_fwd_complex [cytoplasm] | several | - | - | -
SUCCtm_no_1_fwd_complex_formation | PAS_chr4_0877_folding [mitochondrion] => SUCCtm_no_1_fwd_complex [cytoplasm] | several | - | - | -
SUCFUMtm_no_1_fwd_complex_formation | PAS_chr4_0877_folding [mitochondrion] => SUCFUMtm_no_1_fwd_complex [cytoplasm] | several | - | - | -
Importing PAS_chr4_0892 into m | PAS_chr4_0892_peptide [cytoplasm] => PAS_chr4_0892_peptide [mitochondrion] | several | - | - | -
export PAS_chr4_0892 subunit from m | PAS_chr4_0892_subunit [mitochondrion] => PAS_chr4_0892_subunit [cytoplasm] | several | - | - | -
Importing PAS_chr4_0906 into n | PAS_chr4_0906_peptide [cytoplasm] => PAS_chr4_0906_peptide [nucleus] | several | - | - | -
export PAS_chr4_0906 subunit from n | PAS_chr4_0906_subunit [nucleus] => PAS_chr4_0906_subunit [cytoplasm] | several | - | - | -
PAS_chr4_0953_Post_translation_PSTA_sec_BIP_NEFS_complex | 3 H2O [cytoplasm] + 3 ATP [cytoplasm] + PAS_chr4_0953_translocate_3 [cytoplasm] => 3 H+ [cytoplasm] + 3 Phosphate [cytoplasm] + 3 ADP [cytoplasm] + PAS_chr4_0953 [endoplasmic reticulum] | several | - | - | -
PAS_chr4_0953_Signal peptidase | H2O [cytoplasm] + PAS_chr4_0953_translocate_3 [cytoplasm] => PAS_chr4_0953 [endoplasmic reticulum] + PAS_chr4_0953_sp [endoplasmic reticulum] | several | - | - | -
PAS_chr4_0953_export sp to cytosol | PAS_chr4_0953_sp [endoplasmic reticulum] => PAS_chr4_0953_sp [cytoplasm] | several | - | - | -
PAS chr4 0953 GPI G6 ERADM sec Sbh1p Sss1p Ssh1p Cdc48p Ubx2p Ufd1p Npl4p complex | 8 Ubiquitin_for_Transfer [cytoplasm] + PAS_chr4_0953_GPI_G6_misf_G5 [endoplasmic reticulum] => 8 Ubiquitin [cytoplasm] + PAS_chr4_0953_GPI_G6_misf_G6 [cytoplasm] | several | - | - | -
PAS_chr4_0953_GPI_G6_COPII_GPI_ERGLB_Sec13p_Sec31p_Sec16p_Sed4p_Sec5p_Sec17p COPII formation | PAS_chr4_0953_GPI_G6_GPI_G1_COP [endoplasmic reticulum] => PAS_chr4_0953_GPI_G6_GPI_G2_COP [cytoplasm] | several | - | - | -
PAS_chr4_0953_GPI_G6_COPII_GPI_ERGLB_Ypt1p_Uso1p_Bet3p_Bet5p_Trs20p_Trs23p_Trs31p_Trs33p_complex COPII fusion | H2O [cytoplasm] + GTP [cytoplasm] + PAS_chr4_0953_GPI_G6_GPI_G2_COP [cytoplasm] => H+ [cytoplasm] + Phosphate [cytoplasm] + GDP [cytoplasm] + PAS_chr4_0953_GPI_G6 [Golgi] | several | - | - | -
PAS chr4 0953 GPI G6 mature GLER COPI formation Arf1p Gea2p Rer1p Erd2p Cop1p Sec26p Sec27p Sec21p Ret2p Sec28p Ret3p | 2 H2O [cytoplasm] + 2 GTP [cytoplasm] + PAS_chr4_0953_GPI_G6_mature [Golgi] => 2 H+ [cytoplasm] + 2 Phosphate [cytoplasm] + 2 GDP [cytoplasm] + PAS_chr4_0953_GPI_G6_mature_COPI_G1 [cytoplasm] | several | - | - | -
PAS chr4 0953 GPI G6 mature GLER COPI uncoating and fission Rer1p Ret2p Cop1p Sec27p Sec21p Bet1p | PAS_chr4_0953_GPI_G6_mature_COPI_G1 [cytoplasm] => PAS_chr4_0953_mature [endoplasmic reticulum] | several | - | - | -
PAS_chr4_0953_GPI_G6_mature_GLER3_final demand | PAS_chr4_0953_mature [endoplasmic reticulum] => PAS_chr4_0953_folding [endoplasmic reticulum membrane] | several | - | - | -
C22STDSx_no_1_fwd_complex_formation | PAS_chr4_0953_folding [endoplasmic reticulum membrane] => C22STDSx_no_1_fwd_complex [cytoplasm] | several | - | - | -
LNS14DMx_no_2_fwd_complex_formation | PAS_chr4_0953_folding [endoplasmic reticulum membrane] => LNS14DMx_no_2_fwd_complex [cytoplasm] | several | - | - | -
SQLErx_no_2_fwd_complex_formation | PAS_chr4_0953_folding [endoplasmic reticulum membrane] => SQLErx_no_2_fwd_complex [cytoplasm] | several | - | - | -
Importing PAS_chr4_0960 into m | PAS_chr4_0960_peptide [cytoplasm] => PAS_chr4_0960_peptide [mitochondrion] | several | - | - | -
export PAS_chr4_0960 subunit from m | PAS_chr4_0960_subunit [mitochondrion] => PAS_chr4_0960_subunit [cytoplasm] | several | - | - | -
PAS_chr4_0994_Post_translation_PSTA_sec_BIP_NEFS_complex | 14 H2O [cytoplasm] + 14 ATP [cytoplasm] + PAS_chr4_0994_translocate_3 [cytoplasm] => 14 H+ [cytoplasm] + 14 Phosphate [cytoplasm] + 14 ADP [cytoplasm] + PAS_chr4_0994 [endoplasmic reticulum] | several | - | - | -
PAS_chr4_0994_Signal peptidase | H2O [cytoplasm] + PAS_chr4_0994_translocate_3 [cytoplasm] => PAS_chr4_0994 [endoplasmic reticulum] + PAS_chr4_0994_sp [endoplasmic reticulum] | several | - | - | -
PAS_chr4_0994_export sp to cytosol | PAS_chr4_0994_sp [endoplasmic reticulum] => PAS_chr4_0994_sp [cytoplasm] | several | - | - | -
PAS_chr4_0994_M9_Survaliancecplx formation of misfoled protein_Yos9p_Hrd1p_Hrd3p | 8 Ubiquitin_for_Transfer [cytoplasm] + PAS_chr4_0994_M9_misf_G5 [endoplasmic reticulum] => 8 Ubiquitin [cytoplasm] + PAS_chr4_0994_M9_misf_G6 [cytoplasm] | several | - | - | -
PAS chr4 0994 M9 ERAD sec Dsk2p Rad23p Png1p Uba1p complex | PAS_chr4_0994_M9_misf_G6 [cytoplasm] => 4 N-Acetyl-D-glucosamine 1-phosphate [cytoplasm] + 14 D-Mannose [endoplasmic reticulum] + PAS_chr4_0994_misfolding [cytoplasm] | several | - | - | -
PAS_chr4_0994_M8_COPII_common_ERGLA_Sec12p_Sar1p_Sec23p_Sec24p_Erv29p COPII formation | PAS_chr4_0994_M8_COP_coated [endoplasmic reticulum] => PAS_chr4_0994_M8_COP_coated [cytoplasm] | several | - | - | -
PAS_chr4_0994_M8_COPII_common_ERGLA_Ypt1p_Uso1p_Bet3p_Bet5p_Trs20p_Trs23p_Trs31p_Trs33p COPII fusion | H2O [cytoplasm] + GTP [cytoplasm] + PAS_chr4_0994_M8_COP_coated [cytoplasm] => H+ [cytoplasm] + Phosphate [cytoplasm] + GDP [cytoplasm] + PAS_chr4_0994_M8 [Golgi] | several | - | - | -
PAS chr4 0994 M8 GNG G4 mature transportFromGolgiToOthercompartment | PAS_chr4_0994_M8_GNG_G4_mature [Golgi] => PAS_chr4_0994_folding [cytoplasm] | several | - | - | -
sec_SRPC_complex_formation | PAS_chr4_0650_folding [cytoplasm] + PAS_chr3_0509_folding [cytoplasm] + PAS_chr4_0322_folding [cytoplasm] + PAS_chr3_0534_folding [cytoplasm] + PAS_chr1-4_0134_folding [cytoplasm] + PAS_chr1-4_0210_folding [cytoplasm] => sec_SRPC_complex [endoplasmic reticulum membrane] | several | - | - | -
sec_Ssa1_Ydj1_Snl1_complex_formation | PAS_chr4_0552_folding [cytoplasm] + PAS_chr2-2_0066_folding [cytoplasm] + PAS_chr1-4_0091_folding [mitochondrion] => sec_Ssa1_Ydj1_Snl1_complex [endoplasmic reticulum membrane] | several | - | - | -
sec_Dsk2p_Rad23p_Png1p_Uba1p_complex_formation | PAS_chr2-1_0892_folding [cytoplasm] + PAS_chr2-2_0445_folding [nucleus] + PAS_chr1-3_0053_folding [cytoplasm] + PAS_chr3_0856_folding [cytoplasm] => sec_Dsk2p_Rad23p_Png1p_Uba1p_complex [cytoplasm] | several | - | - | -
sec_Dsk2p_Rad23p_Uba1p_complex_formation | PAS_chr2-1_0892_folding [cytoplasm] + PAS_chr2-2_0445_folding [nucleus] + PAS_chr3_0856_folding [cytoplasm] => sec_Dsk2p_Rad23p_Uba1p_complex [cytoplasm] | several | - | - | -
Importing AT250_GQ_6800866 into er | AT250_GQ_6800866_peptide [cytoplasm] => AT250_GQ_6800866_peptide [endoplasmic reticulum] | several | - | - | -
export AT250_GQ_6800866 subunit from er | AT250_GQ_6800866_subunit [endoplasmic reticulum] => AT250_GQ_6800866_subunit [cytoplasm] | several | - | - | -
Importing AT250_GQ_6801396 into n | AT250_GQ_6801396_peptide [cytoplasm] => AT250_GQ_6801396_peptide [nucleus] | several | - | - | -
export AT250_GQ_6801396 subunit from n | AT250_GQ_6801396_subunit [nucleus] => AT250_GQ_6801396_subunit [cytoplasm] | several | - | - | -
Importing AT250_GQ_6804378 into erm | AT250_GQ_6804378_peptide [cytoplasm] => AT250_GQ_6804378_peptide [endoplasmic reticulum membrane] | several | - | - | -
export AT250_GQ_6804378 subunit from erm | AT250_GQ_6804378_subunit [endoplasmic reticulum membrane] => AT250_GQ_6804378_subunit [cytoplasm] | several | - | - | -
AT250_GQ_6805290 Signal peptidase | H2O [cytoplasm] + AT250_GQ_6805290_translocate_3 [cytoplasm] => AT250_GQ_6805290 [endoplasmic reticulum] + AT250_GQ_6805290_sp [endoplasmic reticulum] | several | - | - | -
AT250_GQ_6805290_export sp to cytosol | AT250_GQ_6805290_sp [endoplasmic reticulum] => AT250_GQ_6805290_sp [cytoplasm] | several | - | - | -
AT250 GQ 6805290 M9 ERADM sec Sbh1p Sss1p Ssh1p Cdc48p Ubx2p Ufd1p Npl4p complex | 8 Ubiquitin_for_Transfer [cytoplasm] + AT250_GQ_6805290_M9_misf_G5 [endoplasmic reticulum] => 8 Ubiquitin [cytoplasm] + AT250_GQ_6805290_M9_misf_G6 [cytoplasm] | several | - | - | -
AT250 GQ 6805290 M9 ERAD sec Dsk2p Rad23p Png1p Uba1p complex | AT250_GQ_6805290_M9_misf_G6 [cytoplasm] => 16 N-Acetyl-D-glucosamine 1-phosphate [cytoplasm] + 56 D-Mannose [endoplasmic reticulum] + AT250_GQ_6805290_misfolding [cytoplasm] | several | - | - | -
AT250_GQ_6805290_M8_COPII_common_ERGLA_Sec12p_Sar1p_Sec23p_Sec24p_Erv29p COPII formation | AT250_GQ_6805290_M8_COP_coated [endoplasmic reticulum] => AT250_GQ_6805290_M8_COP_coated [cytoplasm] | several | - | - | -
AT250_GQ_6805290_M8_COPII_common_ERGLA_Ypt1p_Uso1p_bug1p_Bet3p_Bet5p_Trs20p_Trs23p_Trs31p_Trs33p COPII fusion | H2O [cytoplasm] + GTP [cytoplasm] + AT250_GQ_6805290_M8_COP_coated [cytoplasm] => H+ [cytoplasm] + Phosphate [cytoplasm] + GDP [cytoplasm] + AT250_GQ_6805290_M8 [Golgi] | several | - | - | -
AT250 GQ 6805290 M8 GNG G4 mature GLER COPI formation Arf1p Gea2p Rer1p Erd2p Cop1p Sec26p Sec27p Sec21p Ret2p Sec28p Ret3p | 2 H2O [cytoplasm] + 2 GTP [cytoplasm] + AT250_GQ_6805290_M8_GNG_G4_mature [Golgi] => 2 H+ [cytoplasm] + 2 Phosphate [cytoplasm] + 2 GDP [cytoplasm] + AT250_GQ_6805290_M8_GNG_G4_mature_COPI_G1 [cytoplasm] | several | - | - | -
AT250 GQ 6805290 M8 GNG G4 mature GLER COPI uncoating and fission Rer1p Ret2p Cop1p Sec27p Sec21p Bet1p | AT250_GQ_6805290_M8_GNG_G4_mature_COPI_G1 [cytoplasm] => AT250_GQ_6805290_mature [endoplasmic reticulum] | several | - | - | -
AT250_GQ_6805290_M8_GNG_G4_mature_GLER3_final demand | AT250_GQ_6805290_mature [endoplasmic reticulum] => AT250_GQ_6805290_folding [endoplasmic reticulum membrane] | several | - | - | -

Subsystem: Transport